De Novo Triacylglycerol Biosynthesis TG(16:0/16:1(9Z)/22:4(7Z,10Z,13Z,16Z)) (SMP0017799, PW018674)

Organism: Homo sapiens
Category: Metabolic

Summary:
A triglyceride (TG, triacylglycerol, TAG, or triacylglyceride) is an ester derived from glycerol and three fatty acids. Triglycerides are the main constituents of body fat in humans and other animals, as well as vegetable fat. They are also present in the blood to enable the bidirectional transference of adipose fat and blood glucose from the liver, and are a major component of human skin oils. (Wikipedia) De novo biosynthesis of triglycerides is also known as the phosphatidic acid pathway, and it is mainly associated with the liver and adipose tissue. All membrane-localized enzymes are coloured dark green in the image. First, dihydroxyacetone phosphate (or glycerone phosphate) from glycolysis is used by the cytosolic enzyme glycerol-3-phosphate dehydrogenase [NAD(+)] to synthesize sn-glycerol 3-phosphate. Second, the mitochondrial outer membrane enzyme glycerol-3-phosphate acyltransferase esterifies an acyl-group to the sn-1 position of sn-glycerol 3-phosphate to form 1-acyl-sn-glycerol 3-phosphate (lysophosphatidic acid or LPA). The next three steps are localized to the endoplasmic reticulum membrane. The enzyme 1-acyl-sn-glycerol-3-phosphate acyltransferase converts LPA into phosphatidic acid (1,2-diacyl-sn-glycerol 3-phosphate) by esterifying an acyl-group to the sn-2 position of the glycerol backbone. Next, magnesium-dependent phosphatidate phosphatase catalyzes the conversion of phosphatidic acid into diacylglycerol. Last, the enzyme diacylglycerol O-acyltransferase synthesizes triacylglycerol from diacylglycerol and a fatty acyl-CoA.

Reactions:
1. NADH + Dihydroxyacetone phosphate + Hydrogen Ion => NAD + Glycerol 3-phosphate; catalysed by Glycerol-3-phosphate dehydrogenase [NAD(+)], cytoplasmic (GPD1)
2. Palmityl-CoA + Glycerol 3-phosphate => Coenzyme A + LPA(16:0/0:0); catalysed by Glycerol-3-phosphate acyltransferase 1, mitochondrial (GPAM)
3. LPA(16:0/0:0) + Palmitoleyl-CoA => Coenzyme A + PA(16:0/16:1(9Z)); catalysed by 1-acyl-sn-glycerol-3-phosphate acyltransferase alpha (AGPAT1)
4. Water + PA(16:0/16:1(9Z)) => DG(16:0/16:1(9Z)/0:0) + Phosphate; catalysed by Phosphatidate phosphatase LPIN1 (LPIN1)
5. DG(16:0/16:1(9Z)/0:0) + Adrenoyl-CoA => Coenzyme A + TG(16:0/16:1(9Z)/22:4(7Z,10Z,13Z,16Z)); catalysed by Diacylglycerol O-acyltransferase 1 (DGAT1)

Linked pathways:
Glycolysis via Dihydroxyacetone phosphate

Proteins:
Glycerol-3-phosphate acyltransferase 1, mitochondrial (GPAM, Q9HCL2); Glycerol-3-phosphate dehydrogenase [NAD(+)], cytoplasmic (GPD1, P21695); 1-acyl-sn-glycerol-3-phosphate acyltransferase alpha (AGPAT1, Q99943); Diacylglycerol O-acyltransferase 1 (DGAT1, O75907); Phosphatidate phosphatase LPIN1 (LPIN1, Q14693)

Metabolites:
Adrenoyl-CoA; Coenzyme A; DG(16:0/16:1(9Z)/0:0); Dihydroxyacetone phosphate; Glycerol 3-phosphate; Hydrogen Ion; LPA(16:0/0:0); NAD; NADH; PA(16:0/16:1(9Z)); Palmitoleyl-CoA; Palmityl-CoA; Phosphate; TG(16:0/16:1(9Z)/22:4(7Z,10Z,13Z,16Z)); Water

References:
PMID 18238778, PMID 21873652, PMID 16214399, PMID 8944226, PMID 24549054, PMID 7772607, PMID 14702039, PMID 17974005